Organism: Citrobacter youngae ATCC 29220
Category: Metabolite Pathway / Metabolic
Propagated by homology from SMP0002039

## Summary
The process of oleic acid B-oxidation starts with a 2-trans,5-cis-tetradecadienoyl-CoA that can be either be processed by an enoyl-CoA hydratase by interacting with a water molecules resulting in a 3-hydroxy-5-cis-tetradecenoyl-CoA, which can be oxidized in the fatty acid beta-oxidation. On the other hand 2-trans,5-cis-tetradecadienoyl-CoA can become a 3-trans,5-cis-tetradecadienoyl-CoA through a isomerase. This results interact with a water molecule through a acyl-CoA thioesterase resulting in a hydrogen ion, a coenzyme A and a 3,5-tetradecadienoate

Pathway: Oleic Acid Oxidation (SMP0466034)